One subsystem of Rectum.out.p_ctg.gfa.seq.fa.len.linear.fa.bin.313 (ParkinsonLab/ChickenGIT_modeling), a genome-scale metabolic model of an organism or community that the file does not name: 3 reactions and 1 gene.

1. NADPH:oxidized-thioredoxin oxidoreductase, EC 1.8.1.9, 1.6.4.5
   H+ + NADPH + trdox -> NADP + trdrd  (cytosol)
   Genes: Rectum_out_p_ctg_gfa_seq_fa_len_linear_f_683065_683940

2. L-cysteine,glutathione:NADP+ oxidoreductase (disulfide-forming), EC 1.8.1.9, 1.6.4.5
   NADPH + S-Glutathionyl-L-cysteine -> NADP + L-Cysteine + GSH  (cytosol)
   Genes: Rectum_out_p_ctg_gfa_seq_fa_len_linear_f_683065_683940

3. methaneselenol:NADP+ oxidoreductase, EC 1.8.1.9, 1.6.4.5
   2 H+ + 2 NADPH + Methylselenic acid -> 2 H2O + 2 NADP + Methaneselenol  (cytosol)
   Genes: Rectum_out_p_ctg_gfa_seq_fa_len_linear_f_683065_683940

Subsystem: thioredoxin pathway